One subsystem of Escherichia_45 (cgj-tang/MAMBO_MCMC_run), a genome-scale metabolic model of Escherichia coli O55:H7 str. CB9615: 8 reactions and 7 genes.
The model file names no subsystems; reactions are grouped by the subsystem or pathway that their identifiers have in BiGG, VMH, KEGG or MetaCyc, so a group may be only a fragment of its pathway.

- Succinyl-CoA + Naphthyl-2-methyl-succinic acid <-> Succinate + Naphthyl-2-methyl-succinyl-CoA in the cytosol_0. rxn04713 (EC 2.8.3.-), encoded by (fig|701177.3.peg.2089) and (fig|701177.3.peg.2089).
- H2O + NAD + 3-Methylsalicylaldehyde <-> NADH + 2 H+ + 3-Methylsalicylate in the cytosol_0. rxn04723 (EC 1.2.1.-), encoded by fig|701177.3.peg.4149.
- NAD + (2-Naphthyl)methanol <-> NADH + H+ + 2-Naphthaldehyde in the cytosol_0. 2 naphthylmethanol NAD oxidoreductase (EC 1.1.1.1), encoded by (fig|701177.3.peg.1830) or (fig|701177.3.peg.1498) or (fig|701177.3.peg.425) or (fig|701177.3.peg.4350) or (fig|701177.3.peg.5098).
- H2O + NAD + 2-Naphthaldehyde <-> NADH + 2 H+ + 2-Naphthoic acid in the cytosol_0. rxn04737 (EC 1.2.1.-), encoded by fig|701177.3.peg.4149.
- H2O + NAD + Salicylaldehyde <-> NADH + 2 H+ + SALC in the cytosol_0. salicylaldehyde:NAD+ oxidoreductase (EC 1.2.1.-, 1.2.1.65), encoded by fig|701177.3.peg.4149.
- NAD + 1-Naphthalenemethanol <-> NADH + H+ + 1-Naphthaldehyde in the cytosol_0. 1 hydroxymethylnaphthalene NAD oxidoreductase (EC 1.1.1.1), encoded by (fig|701177.3.peg.5098) or (fig|701177.3.peg.4350) or (fig|701177.3.peg.425) or (fig|701177.3.peg.1498) or (fig|701177.3.peg.1830).
- H2O + NAD + 1-Naphthaldehyde <-> NADH + 2 H+ + 1-Naphthoic acid in the cytosol_0. rxn04727 (EC 1.2.1.-), encoded by fig|701177.3.peg.4149.
- H2O + NAD + 4-Hydroxymethylsalicylaldehyde <-> NADH + 2 H+ + 4-Hydroxymethylsalicylate in the cytosol_0. rxn04744 (EC 1.2.1.-), encoded by fig|701177.3.peg.4149.

Subsystem: Naphthalene degradation